One subsystem of bin93.mdl (vicru93/Community-scale-metabolic-modelling-in-AD), a genome-scale metabolic model of an organism or community that the file does not name: 9 reactions and 26 genes.
The model file names no subsystems; reactions are grouped by the subsystem or pathway that their identifiers have in BiGG, VMH, KEGG or MetaCyc, so a group may be only a fragment of its pathway.

- H2O + Maltose → 2 D-Glucose in the cytosol. maltose glucohydrolase (EC 3.2.1.20), encoded by bin93.fa_assembly.RAST.CDS.1019_mRNA and bin93.fa_assembly.RAST.CDS.1019 and bin93.fa_assembly.RAST.CDS.2332_mRNA and bin93.fa_assembly.RAST.CDS.2332.
- Maltose + Maltotetraose ⇌ D-Glucose + Maltopentaose in the cytosol. Amylomaltase (maltotetraose) (EC 2.4.1.8, 4.2.1.131, 3.2.1.20, 2.4.1.25), encoded by bin93.fa_assembly.RAST.CDS.866 and bin93.fa_assembly.RAST.CDS.866_mRNA.
- Maltose + Maltopentaose ⇌ D-Glucose + Maltohexaose in the cytosol. Amylomaltase (maltopentaose) (EC 2.4.1.8, 4.2.1.131, 3.2.1.20, 2.4.1.25), encoded by bin93.fa_assembly.RAST.CDS.866 and bin93.fa_assembly.RAST.CDS.866_mRNA.
- Maltose + Amylotriose ⇌ D-Glucose + Maltotetraose in the cytosol. Amylomaltase (maltotriose) (EC 2.4.1.8, 4.2.1.131, 3.2.1.20, 2.4.1.25), encoded by bin93.fa_assembly.RAST.CDS.866 and bin93.fa_assembly.RAST.CDS.866_mRNA.
- H2O + TRHL ⇌ 2 D-Glucose in the cytosol. alpha,alpha-Trehalose glucohydrolase (EC 3.2.1.28), encoded by (bin93.fa_assembly.RAST.CDS.1977 and bin93.fa_assembly.RAST.CDS.1927 and bin93.fa_assembly.RAST.CDS.1850) or (bin93.fa_assembly.RAST.CDS.1977 and bin93.fa_assembly.RAST.CDS.1927 and bin93.fa_assembly.RAST.CDS.1850).
- H2O + Trehalose 6-phosphate → Phosphate + TRHL in the cytosol. Trehalose-6-phosphate phosphohydrolase (EC 3.1.3.12), encoded by bin93.fa_assembly.RAST.CDS.812.
- beta-D-Glucose 1-phosphate ⇌ beta-D-Glucose 6-phosphate in the cytosol. beta-D-Glucose 1-phosphate 1,6-phosphomutase (EC 5.4.2.6), encoded by bin93.fa_assembly.RAST.CDS.2087 and bin93.fa_assembly.RAST.CDS.448_mRNA and bin93.fa_assembly.RAST.CDS.2224_mRNA and bin93.fa_assembly.RAST.CDS.2087_mRNA and bin93.fa_assembly.RAST.CDS.448 and bin93.fa_assembly.RAST.CDS.2224.
- H+ + UDPglucuronate → CO2 + UDP-xylose in the cytosol. UDP-D-glucuronate carboxy-lyase (UDP-D-xylose-forming) (EC 4.1.1.35), encoded by bin93.fa_assembly.RAST.CDS.903_mRNA and bin93.fa_assembly.RAST.CDS.903.
- H2O + CELB → 2 D-Glucose in the cytosol. cellobiose glucohydrolase (EC 3.2.1.21, 3.2.1.74), encoded by bin93.fa_assembly.RAST.CDS.175 and bin93.fa_assembly.RAST.CDS.175_mRNA and bin93.fa_assembly.RAST.CDS.1034_mRNA and bin93.fa_assembly.RAST.CDS.137_mRNA and bin93.fa_assembly.RAST.CDS.5 and bin93.fa_assembly.RAST.CDS.5_mRNA and bin93.fa_assembly.RAST.CDS.137 and bin93.fa_assembly.RAST.CDS.1034.

Genes: bin93.fa_assembly.RAST.CDS.1019_mRNA, bin93.fa_assembly.RAST.CDS.1019, bin93.fa_assembly.RAST.CDS.2332_mRNA, bin93.fa_assembly.RAST.CDS.2332, bin93.fa_assembly.RAST.CDS.866, bin93.fa_assembly.RAST.CDS.866_mRNA, bin93.fa_assembly.RAST.CDS.812, bin93.fa_assembly.RAST.CDS.2087, bin93.fa_assembly.RAST.CDS.448_mRNA, bin93.fa_assembly.RAST.CDS.2224_mRNA, bin93.fa_assembly.RAST.CDS.2087_mRNA, bin93.fa_assembly.RAST.CDS.448, bin93.fa_assembly.RAST.CDS.2224, bin93.fa_assembly.RAST.CDS.903_mRNA, bin93.fa_assembly.RAST.CDS.903, bin93.fa_assembly.RAST.CDS.175, bin93.fa_assembly.RAST.CDS.175_mRNA, bin93.fa_assembly.RAST.CDS.1034_mRNA, bin93.fa_assembly.RAST.CDS.137_mRNA, bin93.fa_assembly.RAST.CDS.5, bin93.fa_assembly.RAST.CDS.5_mRNA, bin93.fa_assembly.RAST.CDS.137, bin93.fa_assembly.RAST.CDS.1034, bin93.fa_assembly.RAST.CDS.1977, bin93.fa_assembly.RAST.CDS.1927, bin93.fa_assembly.RAST.CDS.1850

Subsystem: Starch and sucrose metabolism